Squalene and cholesterol synthesis in Bacillus nealsonii AAU1
Subsystem of AGORA 1.03 Bacillus nealsonii AAU1, a genome-scale metabolic model of Bacillus nealsonii AAU1. It holds 4 reactions and 7 genes.

reaction | equation | compartment | EC | gene rule | PMID
Mevalonate Kinase (ATP) Cytosol | ATP + (R)-mevalonate => (R)-5-phosphonatomevalonate(3-) + ADP + H+ | cytosol | - | g.31084.CDS.3912 or (g.31084.CDS.934 or g.31084.CDS.5034 or g.31084.CDS.1556) | -
Phosphomevalonate Kinase, Cytosol | (R)-5-phosphonatomevalonate(3-) + ATP => (R)-5-Diphosphomevalonate + ADP | cytosol | - | g.31084.CDS.3752 | -
Diphosphomevalonate Decarboxylase, Cytosol | (R)-5-Diphosphomevalonate + ATP => ADP + CO2 + Isopentenyl diphosphate + phosphate | cytosol | - | g.31084.CDS.3048 | -
Isopentenyl-Diphosphate D-Isomerase | Isopentenyl diphosphate <=> Dimethylallyl diphosphate | cytosol | 5.3.3.2 | g.31084.CDS.3865 | -

Genes: g.31084.CDS.3048, g.31084.CDS.3865, g.31084.CDS.3912, g.31084.CDS.934, g.31084.CDS.5034, g.31084.CDS.1556, g.31084.CDS.3752